Glycerophospholipid metabolism in Listeria grayi DSM 20601
Subsystem of Listeria grayi DSM 20601 (opencobra/cobratoolbox), a genome-scale metabolic model of Listeria grayi DSM 20601. It holds 89 reactions and 17 genes.

- 14-methyl-hexa-decanoyl-ACP + CoA <-> acyl carrier protein + fa12coa,Anteiso-C17:0 CoA Anteisoheptadecanoyl-CoA in the cytosol. 14-methyl-hexa-decanoyl-ACP[acyl-carrier-protein] transferase, encoded by 525367.9.peg.1095.
- 2-methylbutanoyl-CoA(4-) + acyl carrier protein <-> 2-methylbutanoyl-ACP,2-methylbutyryl-ACP + CoA in the cytosol. 2-methylbutanoyl-CoA[acyl-carrier-protein] transferase, encoded by 525367.9.peg.1095.
- 12-methyl-tetra-decanoyl-ACP + CoA <-> acyl carrier protein + fa4coa,Anteiso-C15:0 CoA Anteisopentadecanoyl-CoA in the cytosol. 12-methyl-tetra-decanoyl-ACP[acyl-carrier-protein] transferase, encoded by 525367.9.peg.1095.
- acyl carrier protein + isobutyryl-CoA(4-) <-> 2-methylpropionyl-ACP,isobutyryl-ACP + CoA in the cytosol. 2-methylpropionyl-CoA[acyl-carrier-protein] transferase, encoded by 525367.9.peg.1095.
- 14-methyl-pentadecanoyl-ACP + CoA <-> acyl carrier protein + fa6coa,Iso-C16:0 CoA Isohexadecanoyl-CoA in the cytosol. 14-methyl-pentadecanoyl-ACP[acyl-carrier-protein] transferase, encoded by 525367.9.peg.1095.
- 15-methyl-hexa-decanoyl-ACP + CoA <-> acyl carrier protein + fa11coa, Iso-C17:0 CoA Isoheptadecanoyl-CoA in the cytosol. 15-methyl-hexa-decanoyl-ACP[acyl-carrier-protein] transferase, encoded by 525367.9.peg.1095.
- 13-methyl-tetra-decanoyl-ACP + CoA <-> acyl carrier protein + fa3coa,Iso-C15:0 CoA Isopentadecanoyl-CoA in the cytosol. 13-methyl-tetra-decanoyl-ACP[acyl-carrier-protein] transferase, encoded by 525367.9.peg.1095.
- 12-methyl-tridecanoyl-ACP + CoA <-> acyl carrier protein + fa1coa,Iso-C14:0 CoA Isotetradecanoyl-CoA in the cytosol. 12-methyl-tridecanoyl-ACP[acyl-carrier-protein] transferase, encoded by 525367.9.peg.1095.
- acyl carrier protein + Isovaleryl-CoA <-> 3-methylbutanoyl-ACP,isovaleryl-ACP + CoA in the cytosol. 3-methylbutanoyl-CoA[acyl-carrier-protein] transferase, encoded by 525367.9.peg.1095.
- CoA + Palmitoyl-ACP (n-C16:0ACP) <-> acyl carrier protein + Palmitoyl-CoA (n-C16:0CoA) in the cytosol. hexadecanoyl-ACP[acyl-carrier-protein] transferase, encoded by 525367.9.peg.1095.
- CoA + Octadecanoyl-ACP (n-C18:0ACP) <-> acyl carrier protein + Stearoyl-CoA (n-C18:0CoA) in the cytosol. stearyl-ACP[acyl-carrier-protein] transferase, encoded by 525367.9.peg.1095.
- CoA + Myristoyl-ACP (n-C14:0ACP) <-> acyl carrier protein + Tetradecanoyl-CoA (n-C14:0CoA) in the cytosol. tetradecanoyl-ACP[acyl-carrier-protein] transferase, encoded by 525367.9.peg.1095.
- 1-tetradecanoyl-sn-glycerol 3-phosphate + Tetradecanoyl-CoA (n-C14:0CoA) -> CoA + 1,2-ditetradecanoyl-sn-glycerol 3-phosphate in the cytosol. myristoyl-1-acylglycerol-3-phosphate O-acyltransferase, encoded by 525367.9.peg.225.
- CTP + H+ + 1,2-ditetradecanoyl-sn-glycerol 3-phosphate -> CDP-1,2-ditetradecanoylglycerol + Diphosphate in the cytosol. CDP-diacylglycerol synthetase (n-C14:0) (EC 2.7.7.41), encoded by 525367.9.peg.587.
- CDP-1,2-ditetradecanoylglycerol + Glycerol 3-phosphate -> CMP + H+ + Phosphatidylglycerophosphate (ditetradecanoyl, n-C14:0) in the cytosol. Phosphatidylglycerol synthase (n-C14:0), encoded by 525367.9.peg.508.
- 1-octadecanoyl-sn-glycerol 3-phosphate + Stearoyl-CoA (n-C18:0CoA) -> CoA + 1,2-dioctadecanoyl-sn-glycerol 3-phosphate in the cytosol. stearoyl-1-acylglycerol-3-phosphate O-acyltransferase, encoded by 525367.9.peg.225.
- CTP + H+ + 1,2-dioctadecanoyl-sn-glycerol 3-phosphate -> CDP-1,2-dioctadecanoylglycerol + Diphosphate in the cytosol. CDP-diacylglycerol synthetase (n-C18:0) (EC 2.7.7.41), encoded by 525367.9.peg.587.
- CDP-1,2-dioctadecanoylglycerol + Glycerol 3-phosphate -> CMP + H+ + Phosphatidylglycerophosphate (dioctadecanoyl, n-C18:0) in the cytosol. Phosphatidylglycerol synthase (n-C18:0) (EC 2.7.8.5), encoded by 525367.9.peg.508.
- 1-hexadecanoyl-sn-glycerol 3-phosphate + Palmitoyl-CoA (n-C16:0CoA) -> CoA + 1,2-dihexadecanoyl-sn-glycerol 3-phosphate in the cytosol. palmitoyl-1-acylglycerol-3-phosphate O-acyltransferase, encoded by 525367.9.peg.225.
- CTP + H+ + 1,2-dihexadecanoyl-sn-glycerol 3-phosphate -> CDP-1,2-dihexadecanoylglycerol + Diphosphate in the cytosol. CDP-diacylglycerol synthetase (n-C16:0) (EC 2.7.7.41), encoded by 525367.9.peg.587.
- CDP-1,2-dihexadecanoylglycerol + Glycerol 3-phosphate -> CMP + H+ + Phosphatidylglycerophosphate (dihexadecanoyl, n-C16:0) in the cytosol. Phosphatidylglycerol synthase (n-C16:0) (EC 2.7.8.5), encoded by 525367.9.peg.508.
- 1-isotetradecanoyl-sn-glycerol 3-phosphate (12-methyl-tridecanoyl, iso-C14) + fa1coa,Iso-C14:0 CoA Isotetradecanoyl-CoA -> CoA + H+ + 1,2-diisotetradecanoyl-sn-glycerol 3-phosphate (12-methyl-tridecanoyl, iso-C14) in the cytosol. isotetradecanoyl-1-acylglycerol-3-phosphate O-acyltransferase, encoded by 525367.9.peg.225.
- CTP + H+ + 1,2-diisotetradecanoyl-sn-glycerol 3-phosphate (12-methyl-tridecanoyl, iso-C14) -> CDP-1,2-diisotetradecanoylglycerol (12-methyl-tridecanoyl, iso-C14) + Diphosphate in the cytosol. isotetradecanoyl-phosphatidate cytidylyltransferase, encoded by 525367.9.peg.587.
- CDP-1,2-diisotetradecanoylglycerol (12-methyl-tridecanoyl, iso-C14) + Glycerol 3-phosphate -> CMP + H+ + Phosphatidylglycerophosphate (12-methyltridecanoyl, iso-C14) in the cytosol. isotetradecanoyl-CDPdiacylglycerolsn-glycerol-3-phosphate 3-phosphatidyltransferase, encoded by 525367.9.peg.508.
- Glycerol 3-phosphate + H+ + fa1coa,Iso-C14:0 CoA Isotetradecanoyl-CoA -> 1-isotetradecanoyl-sn-glycerol 3-phosphate (12-methyl-tridecanoyl, iso-C14) + CoA in the cytosol. isotetradecanoyl-glycerol-3-phosphate O-acyltransferase, encoded by 525367.9.peg.1093 and 525367.9.peg.1094 and 525367.9.peg.197.
- 1-isopentadecanoyl-sn-glycerol 3-phosphate (13-methyl-tetradecanoyl, iso-C15) + fa3coa,Iso-C15:0 CoA Isopentadecanoyl-CoA -> CoA + H+ + 1,2-diisopentadecanoyl-sn-glycerol 3-phosphate (13-methyl-tetradecanoyl, iso-C15) in the cytosol. isopentadecanoyl-1-acylglycerol-3-phosphate O-acyltransferase, encoded by 525367.9.peg.225.
- CTP + H+ + 1,2-diisopentadecanoyl-sn-glycerol 3-phosphate (13-methyl-tetradecanoyl, iso-C15) -> CDP-1,2-diisopentadecanoylglycerol (13-methyl-tetradecanoyl, iso-C15) + Diphosphate in the cytosol. isopentadecanoyl-phosphatidate cytidylyltransferase, encoded by 525367.9.peg.587.
- CDP-1,2-diisopentadecanoylglycerol (13-methyl-tetradecanoyl, iso-C15) + Glycerol 3-phosphate -> CMP + H+ + Phosphatidylglycerophosphate (13-methyltetradecanoyl, iso-C15) in the cytosol. isopentadecanoyl-CDPdiacylglycerolsn-glycerol-3-phosphate 3-phosphatidyltransferase, encoded by 525367.9.peg.508.
- Glycerol 3-phosphate + H+ + fa3coa,Iso-C15:0 CoA Isopentadecanoyl-CoA -> 1-isopentadecanoyl-sn-glycerol 3-phosphate (13-methyl-tetradecanoyl, iso-C15) + CoA in the cytosol. isopentadecanoyl-glycerol-3-phosphate O-acyltransferase, encoded by 525367.9.peg.1093 and 525367.9.peg.1094 and 525367.9.peg.197.
- 1-isoheptadecanoyl-sn-glycerol 3-phosphate (15-methyl-hexadecanoyl, iso-C17) + fa11coa, Iso-C17:0 CoA Isoheptadecanoyl-CoA -> CoA + 1,2-diisoheptadecanoyl-sn-glycerol 3-phosphate (15-methyl-hexadecanoyl, iso-C17) in the cytosol. isoheptadecanoyl-1-acylglycerol-3-phosphate O-acyltransferase, encoded by 525367.9.peg.225.
- CTP + H+ + 1,2-diisoheptadecanoyl-sn-glycerol 3-phosphate (15-methyl-hexadecanoyl, iso-C17) -> CDP-1,2-diisoheptadecanoylglycerol (15-methyl-hexadecanoyl, iso-C17) + Diphosphate in the cytosol. isoheptadecanoyl-phosphatidate cytidylyltransferase, encoded by 525367.9.peg.587.
- CDP-1,2-diisoheptadecanoylglycerol (15-methyl-hexadecanoyl, iso-C17) + Glycerol 3-phosphate -> CMP + H+ + Phosphatidylglycerophosphate (15-methyl-hexadecanoyl, iso-C17) in the cytosol. isoheptadecanoyl-CDPdiacylglycerolsn-glycerol-3-phosphate 3-phosphatidyltransferase, encoded by 525367.9.peg.508.
- Glycerol 3-phosphate + fa11coa, Iso-C17:0 CoA Isoheptadecanoyl-CoA -> 1-isoheptadecanoyl-sn-glycerol 3-phosphate (15-methyl-hexadecanoyl, iso-C17) + CoA in the cytosol. isoheptadecanoyl-glycerol-3-phosphate O-acyltransferase, encoded by 525367.9.peg.1093 and 525367.9.peg.1094 and 525367.9.peg.197.
- 1-isohexadecanoyl-sn-glycerol 3-phosphate (14-methyl-pentadecanoyl, iso-C16) + fa6coa,Iso-C16:0 CoA Isohexadecanoyl-CoA -> CoA + H+ + 1,2-diisohexadecanoyl-sn-glycerol 3-phosphate (14-methyl-pentadecanoyl, iso-C16) in the cytosol. isohexadecanoyl-1-acylglycerol-3-phosphate O-acyltransferase, encoded by 525367.9.peg.225.
- CTP + H+ + 1,2-diisohexadecanoyl-sn-glycerol 3-phosphate (14-methyl-pentadecanoyl, iso-C16) -> CDP-1,2-diisohexadecanoylglycerol (14-methyl-pentadecanoyl, iso-C16) + Diphosphate in the cytosol. isohexadecanoyl-phosphatidate cytidylyltransferase, encoded by 525367.9.peg.587.
- CDP-1,2-diisohexadecanoylglycerol (14-methyl-pentadecanoyl, iso-C16) + Glycerol 3-phosphate -> CMP + H+ + Phosphatidylglycerophosphate (14-methylpentadecanoyl, iso-C16) in the cytosol. isohexadecanoyl-CDPdiacylglycerolsn-glycerol-3-phosphate 3-phosphatidyltransferase, encoded by 525367.9.peg.508.
- Glycerol 3-phosphate + H+ + fa6coa,Iso-C16:0 CoA Isohexadecanoyl-CoA -> 1-isohexadecanoyl-sn-glycerol 3-phosphate (14-methyl-pentadecanoyl, iso-C16) + CoA in the cytosol. isohexadecanoyl-glycerol-3-phosphate O-acyltransferase, encoded by 525367.9.peg.1093 and 525367.9.peg.1094 and 525367.9.peg.197.
- 1-anteisopentadecanoyl-sn-glycerol 3-phosphate (12-methyl-tetradecanoyl, anteiso-C15) + fa4coa,Anteiso-C15:0 CoA Anteisopentadecanoyl-CoA -> CoA + H+ + 1,2-dianteisopentadecanoyl-sn-glycerol 3-phosphate (12-methyl-tetradecanoyl, anteiso-C15) in the cytosol. anteisopentadecanoyl-1-acylglycerol-3-phosphate O-acyltransferase, encoded by 525367.9.peg.225.
- CTP + H+ + 1,2-dianteisopentadecanoyl-sn-glycerol 3-phosphate (12-methyl-tetradecanoyl, anteiso-C15) -> CDP-1,2-dianteisopentadecanoylglycerol (12-methyl-tetradecanoyl, anteiso-C15) + Diphosphate in the cytosol. anteisopentadecanoyl-phosphatidate cytidylyltransferase, encoded by 525367.9.peg.587.
- CDP-1,2-dianteisopentadecanoylglycerol (12-methyl-tetradecanoyl, anteiso-C15) + Glycerol 3-phosphate -> CMP + H+ + Phosphatidylglycerophosphate (12-methyl-tetradecanoyl, anteiso-C15) in the cytosol. anteisopentadecanoyl-CDPdiacylglycerolsn-glycerol-3-phosphate 3-phosphatidyltransferase, encoded by 525367.9.peg.508.
- fa4coa,Anteiso-C15:0 CoA Anteisopentadecanoyl-CoA + Glycerol 3-phosphate + H+ -> 1-anteisopentadecanoyl-sn-glycerol 3-phosphate (12-methyl-tetradecanoyl, anteiso-C15) + CoA in the cytosol. anteisopentadecanoyl-glycerol-3-phosphate O-acyltransferase, encoded by 525367.9.peg.1093 and 525367.9.peg.1094 and 525367.9.peg.197.
- 1-anteisoheptadecanoyl-sn-glycerol 3-phosphate (14-methyl-hexadecanoyl, anteiso-C17) + fa12coa,Anteiso-C17:0 CoA Anteisoheptadecanoyl-CoA -> CoA + 1,2-dianteisoheptadecanoyl-sn-glycerol 3-phosphate (14-methyl-hexadecanoyl, anteiso-C17) in the cytosol. anteisoheptadecanoyl-1-acylglycerol-3-phosphate O-acyltransferase, encoded by 525367.9.peg.225.
- CTP + H+ + 1,2-dianteisoheptadecanoyl-sn-glycerol 3-phosphate (14-methyl-hexadecanoyl, anteiso-C17) -> CDP-1,2-dianteisoheptadecanoylglycerol (14-methyl-hexadecanoyl, anteiso-C17) + Diphosphate in the cytosol. anteisoheptadecanoyl-phosphatidate cytidylyltransferase, encoded by 525367.9.peg.587.
- CDP-1,2-dianteisoheptadecanoylglycerol (14-methyl-hexadecanoyl, anteiso-C17) + Glycerol 3-phosphate -> CMP + H+ + Phosphatidylglycerophosphate (14-methyl-hexadecanoyl, anteiso-C17) in the cytosol. anteisoheptadecanoyl-CDPdiacylglycerolsn-glycerol-3-phosphate 3-phosphatidyltransferase, encoded by 525367.9.peg.508.
- fa12coa,Anteiso-C17:0 CoA Anteisoheptadecanoyl-CoA + Glycerol 3-phosphate -> 1-anteisoheptadecanoyl-sn-glycerol 3-phosphate (14-methyl-hexadecanoyl, anteiso-C17) + CoA in the cytosol. anteisoheptadecanoyl-glycerol-3-phosphate O-acyltransferase, encoded by 525367.9.peg.1093 and 525367.9.peg.1094 and 525367.9.peg.197.
- Acetyl-CoA + H2O + 2,3,4,5-Tetrahydrodipicolinate <-> N Acetyl L 2 amino 6 oxopimelate + CoA in the cytosol. apolipoprotein N acyl transferase, encoded by 525367.9.peg.32.
- 2 Phosphatidylglycerol (ditetradecanoyl, n-C14:0) <-> cardiolipin (tetratetradecanoyl, n-C14:0) + Glycerol in the cytosol. myristoyl-cardiolipin synthase, encoded by 525367.9.peg.2218 or 525367.9.peg.491.
- 2 Phosphatidylglycerol (dihexadecanoyl, n-C16:0) <-> cardiolipin (tetrahexadecanoyl, n-C16:0) + Glycerol in the cytosol. palmitoyl-cardiolipin synthase, encoded by 525367.9.peg.2218 or 525367.9.peg.491.
- 2 Phosphatidylglycerol (dioctadecanoyl, n-C18:0) <-> cardiolipin (tetraoctadecanoyl, n-C18:0) + Glycerol in the cytosol. stearoyl-cardiolipin synthase, encoded by 525367.9.peg.2218 or 525367.9.peg.491.
- 2 Phosphatidylglycerol (12-methyl-tetradecanoyl, anteiso-C15) <-> cardiolipin (12-methyl-tetradecanoyl, anteiso-C15) + Glycerol in the cytosol. anteisopentadecanoyl-cardiolipin synthase, encoded by 525367.9.peg.2218 or 525367.9.peg.491.
- 2 Phosphatidylglycerol (14-methyl-hexadecanoyl, anteiso-C17) <-> cardiolipin (14-methyl-hexadecanoyl, anteiso-C17) + Glycerol in the cytosol. anteisoheptadecanoyl-cardiolipin synthase, encoded by 525367.9.peg.2218 or 525367.9.peg.491.
- 2 Phosphatidylglycerol (12-methyltridecanoyl, iso-C14) <-> cardiolipin (12-methyl-tridecanoyl, iso-C14) + Glycerol in the cytosol. isotetradecanoyl-cardiolipin synthase, encoded by 525367.9.peg.2218 or 525367.9.peg.491.
- 2 Phosphatidylglycerol (13-methyltetradecanoyl, iso-C15) <-> cardiolipin (13-methyl-tetradecanoyl, iso-C15) + Glycerol in the cytosol. isopentadecanoyl-cardiolipin synthase, encoded by 525367.9.peg.2218 or 525367.9.peg.491.
- 2 Phosphatidylglycerol (14-methylpentadecanoyl, iso-C16) <-> cardiolipin (14-methyl-pentadecanoyl, iso-C16) + Glycerol in the cytosol. isohexadecanoyl-cardiolipin synthase, encoded by 525367.9.peg.2218 or 525367.9.peg.491.
- 2 Phosphatidylglycerol (15-methyl-hexadecanoyl, iso-C17) <-> cardiolipin (15-methyl-hexadecanoyl, iso-C17) + Glycerol in the cytosol. isoheptadecanoyl-cardiolipin synthase, encoded by 525367.9.peg.2218 or 525367.9.peg.491.
- Glycerol + NAD+ -> glycerone + H+ + NADH in the cytosol. Glycerol dehydrogenase (EC 1.1.1.6), encoded by 525367.9.peg.2438.
- ATP + Glycerol -> ADP + Glycerol 3-phosphate + H+ in the cytosol. Glycerol Kinase (EC 2.7.1.30), encoded by 525367.9.peg.347.
- Dodecanoyl-ACP (n-C12:0ACP) + Glycerol 3-phosphate -> 1-acyl-sn-glycerol 3-phosphate(2-) + acyl carrier protein in the cytosol. glycerol-3-phosphate acyltransferase (C12:0) (EC 2.3.1.15), encoded by 525367.9.peg.1093 and 525367.9.peg.1094 and 525367.9.peg.197.
- 1-acyl-sn-glycerol 3-phosphate(2-) + Dodecanoyl-ACP (n-C12:0ACP) -> acyl carrier protein + 1,2-didodecanoyl-sn-glycerol 3-phosphate in the cytosol. 1-tetradecanoyl-sn-glycerol 3-phosphate O-acyltransferase (n-C12:0) (EC 2.3.1.51), encoded by 525367.9.peg.225.
- CTP + H+ + 1,2-didodecanoyl-sn-glycerol 3-phosphate -> CDP-1,2-didodecanoylglycerol + Diphosphate in the cytosol. CDP-diacylglycerol synthetase (n-C12:0) (EC 2.7.7.41), encoded by 525367.9.peg.587.
- CDP-1,2-didodecanoylglycerol + Glycerol 3-phosphate -> CMP + H+ + Phosphatidylglycerophosphate (didodecanoyl, n-C12:0) in the cytosol. Phosphatidylglycerol synthase (n-C12:0) (EC 2.7.8.5), encoded by 525367.9.peg.508.
- Glycerol 3-phosphate + Myristoyl-ACP (n-C14:0ACP) -> 1-tetradecanoyl-sn-glycerol 3-phosphate + acyl carrier protein in the cytosol. glycerol-3-phosphate acyltransferase (C14:0) (EC 2.3.1.15), encoded by 525367.9.peg.1093 and 525367.9.peg.1094 and 525367.9.peg.197.
- 1-tetradecanoyl-sn-glycerol 3-phosphate + Myristoyl-ACP (n-C14:0ACP) -> acyl carrier protein + 1,2-ditetradecanoyl-sn-glycerol 3-phosphate in the cytosol. 1-tetradecanoyl-sn-glycerol 3-phosphate O-acyltransferase (n-C14:0) (EC 2.3.1.51), encoded by 525367.9.peg.225.
- Glycerol 3-phosphate + cis-tetradec-7-enoyl-[acyl-carrier protein] (n-C14:1) -> 1-tetradec-7-enoyl-sn-glycerol 3-phosphate + acyl carrier protein in the cytosol. glycerol-3-phosphate acyltransferase (C14:1) (EC 2.3.1.15), encoded by 525367.9.peg.1093 and 525367.9.peg.1094 and 525367.9.peg.197.
- 1-tetradec-7-enoyl-sn-glycerol 3-phosphate + cis-tetradec-7-enoyl-[acyl-carrier protein] (n-C14:1) -> acyl carrier protein + 1,2-ditetradec-7-enoyl-sn-glycerol 3-phosphate in the cytosol. 1-tetradec-7-enoyl-sn-glycerol 3-phosphate O-acyltransferase (n-C14:1) (EC 2.3.1.51), encoded by 525367.9.peg.225.
- CTP + H+ + 1,2-ditetradec-7-enoyl-sn-glycerol 3-phosphate -> CDP-1,2-ditetradec-7-enoylglycerol + Diphosphate in the cytosol. CDP-diacylglycerol synthetase (n-C14:1) (EC 2.7.7.41), encoded by 525367.9.peg.587.
- CDP-1,2-ditetradec-7-enoylglycerol + Glycerol 3-phosphate -> CMP + H+ + Phosphatidylglycerophosphate (ditetradec-7-enoyl, n-C14:1) in the cytosol. Phosphatidylglycerol synthase (n-C14:1), encoded by 525367.9.peg.508.
- Glycerol 3-phosphate + Palmitoyl-ACP (n-C16:0ACP) -> 1-hexadecanoyl-sn-glycerol 3-phosphate + acyl carrier protein in the cytosol. glycerol-3-phosphate acyltransferase (C16:0) (EC 2.3.1.15), encoded by 525367.9.peg.1093 and 525367.9.peg.1094 and 525367.9.peg.197.
- 1-hexadecanoyl-sn-glycerol 3-phosphate + Palmitoyl-ACP (n-C16:0ACP) -> acyl carrier protein + 1,2-dihexadecanoyl-sn-glycerol 3-phosphate in the cytosol. 1-hexadecanoyl-sn-glycerol 3-phosphate O-acyltransferase (n-C16:0) (EC 2.3.1.51), encoded by 525367.9.peg.225.
- Glycerol 3-phosphate + cis-hexadec-9-enoyl-[acyl-carrier protein] (n-C16:1) -> 1-hexadec-9-enoyl-sn-glycerol 3-phosphate + acyl carrier protein in the cytosol. glycerol-3-phosphate acyltransferase (C16:1) (EC 2.3.1.15), encoded by 525367.9.peg.1093 and 525367.9.peg.1094 and 525367.9.peg.197.
- 1-hexadec-9-enoyl-sn-glycerol 3-phosphate + cis-hexadec-9-enoyl-[acyl-carrier protein] (n-C16:1) -> acyl carrier protein + 1,2-dihexadec-9-enoyl-sn-glycerol 3-phosphate in the cytosol. 1-hexadec-7-enoyl-sn-glycerol 3-phosphate O-acyltransferase (n-C16:1) (EC 2.3.1.51), encoded by 525367.9.peg.225.
- CTP + H+ + 1,2-dihexadec-9-enoyl-sn-glycerol 3-phosphate -> CDP-1,2-dihexadec-9-enoylglycerol + Diphosphate in the cytosol. CDP-diacylglycerol synthetase (n-C16:1) (EC 2.7.7.41), encoded by 525367.9.peg.587.
- CDP-1,2-dihexadec-9-enoylglycerol + Glycerol 3-phosphate -> CMP + H+ + Phosphatidylglycerophosphate (dihexadec-9-enoyl, n-C16:1) in the cytosol. Phosphatidylglycerol synthase (n-C16:1) (EC 2.7.8.5), encoded by 525367.9.peg.508.
- Glycerol 3-phosphate + Octadecanoyl-ACP (n-C18:0ACP) -> 1-octadecanoyl-sn-glycerol 3-phosphate + acyl carrier protein in the cytosol. glycerol-3-phosphate acyltransferase (C18:0) (EC 2.3.1.15), encoded by 525367.9.peg.1093 and 525367.9.peg.1094 and 525367.9.peg.197.
- 1-octadecanoyl-sn-glycerol 3-phosphate + Octadecanoyl-ACP (n-C18:0ACP) -> acyl carrier protein + 1,2-dioctadecanoyl-sn-glycerol 3-phosphate in the cytosol. 1-octadecanoyl-sn-glycerol 3-phosphate O-acyltransferase (n-C18:0) (EC 2.3.1.51), encoded by 525367.9.peg.225.
- Glycerol 3-phosphate + cis-octadec-11-enoyl-[acyl-carrier protein] (n-C18:1) -> 1-octadec-11-enoyl-sn-glycerol 3-phosphate + acyl carrier protein in the cytosol. glycerol-3-phosphate acyltransferase (C18:1) (EC 2.3.1.15), encoded by 525367.9.peg.1093 and 525367.9.peg.1094 and 525367.9.peg.197.
- 1-octadec-11-enoyl-sn-glycerol 3-phosphate + cis-octadec-11-enoyl-[acyl-carrier protein] (n-C18:1) -> acyl carrier protein + 1,2-dioctadec-11-enoyl-sn-glycerol 3-phosphate in the cytosol. 1-octadec-7-enoyl-sn-glycerol 3-phosphate O-acyltransferase (n-C18:1) (EC 2.3.1.51), encoded by 525367.9.peg.225.
- CTP + H+ + 1,2-dioctadec-11-enoyl-sn-glycerol 3-phosphate -> CDP-1,2-dioctadec-11-enoylglycerol + Diphosphate in the cytosol. CDP-diacylglycerol synthetase (n-C18:1) (EC 2.7.7.41), encoded by 525367.9.peg.587.
- CDP-1,2-dioctadec-11-enoylglycerol + Glycerol 3-phosphate -> CMP + H+ + Phosphatidylglycerophosphate (dioctadec-11-enoyl, n-C18:1) in the cytosol. Phosphatidylglycerol synthase (n-C18:1) (EC 2.7.8.5), encoded by 525367.9.peg.508.
- CTP + Glycerol 3-phosphate + H+ -> CDPglycerol + Diphosphate in the cytosol. glycerol-3-phosphate cytidylyltransferase (EC 2.7.7.39), encoded by 525367.9.peg.170 or 525367.9.peg.91.
- Glycerol 3-phosphate + NAD+ <-> Dihydroxyacetone phosphate + H+ + NADH in the cytosol. Glycerol-3-Phosphate Dehydrogenase (NAD) (EC 1.1.1.8, 1.1.1.94), encoded by 525367.9.peg.1709.
- Glycerol 3-phosphate + NADP+ <-> Dihydroxyacetone phosphate + H+ + NADPH in the cytosol. glycerol-3-phosphate dehydrogenase (NADP) (EC 1.1.1.94), encoded by 525367.9.peg.1709.
- FAD + Glycerol 3-phosphate <-> Dihydroxyacetone phosphate + FADH2 in the cytosol. glycerol 3 phosphate dehydrogenase FAD, encoded by 525367.9.peg.204.
- Glycerol 3-phosphate + Ubiquinone-8 -> Dihydroxyacetone phosphate + Ubiquinol-8 in the cytosol. glycerol-3-phosphate dehydrogenase (ubiquinone-8), encoded by 525367.9.peg.204.
- Glycerol 3-phosphate + Menaquinone 8 -> Dihydroxyacetone phosphate + Menaquinol 8 in the cytosol. glycerol-3-phosphate dehydrogenase (menaquinone-8), encoded by 525367.9.peg.204.
- 2-Demethylmenaquinone 8 + Glycerol 3-phosphate -> 2-Demethylmenaquinol 8 + Dihydroxyacetone phosphate in the cytosol. glycerol-3-phosphate dehydrogenase (demethylmenaquinone-8) (EC 1.1.99.5), encoded by 525367.9.peg.204.
- sn-Glycero-3-phosphocholine + H2O -> Choline + Glycerol 3-phosphate + H+ in the cytosol. Glycerophosphodiester Phosphodiesterase (Glycerophosphocholine) (EC 3.1.4.2, 3.1.4.46), encoded by 525367.9.peg.203.
- sn-Glycero-3-phosphoethanolamine + H2O -> Ethanolamine + Glycerol 3-phosphate + H+ in the cytosol. Glycerophosphodiester phosphodiesterase (Glycerophosphoethanolamine) (EC 3.1.4.2, 3.1.4.46), encoded by 525367.9.peg.203.
- Glycerophosphoglycerol + H2O -> Glycerol 3-phosphate + Glycerol + H+ in the cytosol. Glycerophosphodiester phosphodiesterase (Glycerophosphoglycerol) (EC 3.1.4.46), encoded by 525367.9.peg.203.